AGORA2 Staphylococcus aureus A9635: Reactions with no subsystem
Organism: Staphylococcus aureus A9635
15 reactions and 21 genes.

1. ATP synthase (four protons for one ATP) (ATPS4), EC 3.6.3.14
   ADP [cytosol] + 4 H+ [extracellular space] + phosphate [cytosol] -> ATP [cytosol] + H2O [cytosol] + 3 H+ [cytosol]
   Genes: SALG_RS07630 and SALG_RS07620 and SALG_RS07615 and unknown genes and SALG_RS07635 and unknown gene and SALG_RS07625 and unknown gene
   MetaNetX MNXR81785

2. cytochrome oxidase bd (ubiquinol-8: 2 protons) (CYTBD), EC 1.10.3.14
   2 H+ [cytosol] + 0.5 O2 [cytosol] + Ubiquinol-8 [cytosol] -> H2O [cytosol] + 2 H+ [extracellular space] + Ubiquinone-8 [cytosol]
   Genes: 553583.3.1107.peg or 553583.3.1108_19.peg
   MetaNetX MNXR55178

3. hydrogenase (ubiquinone-8: 2 protons) (HYD1), EC 1.12.99.6
   Hydrogen [cytosol] + 2 H+ [cytosol] + Ubiquinone-8 [cytosol] -> 2 H+ [extracellular space] + Ubiquinol-8 [cytosol]
   Genes: unknown genes and SALG_RS11365 and unknown genes
   MetaNetX MNXR69266

4. NADH dehydrogenase (ubiquinone-8 ) (NADH5), EC 1.6.5.3
   H+ + NADH + Ubiquinone-8 -> NAD+ + Ubiquinol-8  (cytosol)
   Genes: (SALG_RS15435 or SALG_RS15420) or SALG_RS16190
   MetaNetX MNXR83430

5. Nitrate reductase (Ubiquinol-8) (NO3R1), EC 1.7.99.4
   2 H+ [cytosol] + Nitrate [cytosol] + Ubiquinol-8 [cytosol] -> H2O [cytosol] + 2 H+ [extracellular space] + Nitrite [cytosol] + Ubiquinone-8 [cytosol]
   Genes: 553583.3.2610_1.peg or 553583.3.2611_2.peg or 553583.3.2612_4.peg or 553583.3.2613_3.peg
   MetaNetX MNXR55771

6. nitrite Reductase (NADH) (NTRIR2x), EC 1.7.1.15
   5 H+ + 3 NADH + Nitrite -> 2 H2O + 3 NAD+ + Ammonium  (cytosol)
   Genes: 553583.3.2607_49.peg or 553583.3.2608_52.peg
   MetaNetX MNXR83471

7. Nitrite reductase (NADP) (NTRIR2y), EC 1.7.1.4
   5 H+ + 3 NADPH + Nitrite -> 2 H2O + 3 NADP+ + Ammonium  (cytosol)
   Genes: 553583.3.2607_49.peg or 553583.3.2608_52.peg
   MetaNetX MNXR83472

8. Cytochrome oxidase, proton pump (Menaquinol) (CYOmq), EC 1.10.3.12
   4 H+ [cytosol] + Menaquinol 8 [cytosol] + 0.5 O2 [cytosol] -> H2O [cytosol] + 4 H+ [extracellular space] + Menaquinone 8 [cytosol]
   Genes: 553583.3.1076_10.peg or 553583.3.1077_9.peg or 553583.3.1078_11.peg or 553583.3.1079_12.peg

9. NADH dehydrogenase (menaquinone-8 & 0 protons) (NADH10), EC 1.6.5.3
   H+ + Menaquinone 8 + NADH -> Menaquinol 8 + NAD+  (cytosol)
   Genes: (SALG_RS15435 or SALG_RS15420) or SALG_RS16190
   MetaNetX MNXR83428

10. cytochrome oxidase bd (menaquinol-8: 2 protons) (CYTBD2), EC 1.10.3.12
   2 H+ [cytosol] + Menaquinol 8 [cytosol] + 0.5 O2 [cytosol] -> H2O [cytosol] + 2 H+ [extracellular space] + Menaquinone 8 [cytosol]
   Genes: 553583.3.1107.peg or 553583.3.1108_19.peg
   MetaNetX MNXR68616

11. bio1
   0.0030965 10-Formyltetrahydrofolate + 0.0030965 2-Demethylmenaquinone 8 + 0.0030965 5-Methyltetrahydrofolate + 0.0030965 acyl carrier protein + 0.025011 Peptidoglycan polymer (n subunits) + 0.0030965 Adenosylcobalamin + 0.42793 L-alanine + 0.0030965 S-Adenosyl-L-methionine + 0.2467 L-arginine + 0.20083 L-asparagine + 0.20083 L-aspartate + 40.1102 ATP + 0.0030965 calcium(2+) + 0.0030965 Chloride + 0.010648 cardiolipin (tetraoctadecanoyl, n-C18:0) + 0.010648 cardiolipin (14-methyl-hexadecanoyl, anteiso-C17) + 0.010648 cardiolipin (15-methyl-hexadecanoyl, iso-C17) + 0.0030965 CoA + 0.0030965 Co2+ + 0.084104 CTP + 0.0030965 Cu2+ + 0.076147 L-cysteine + 0.021536 dATP + 0.010511 dCTP + 0.010511 dGTP + DNA replication + 0.021536 dTTP + 0.0030965 FAD + 0.0030965 Fe2+ + 0.0030965 Fe3+ + 0.21909 L-glutamine + 0.21909 L-glutamate + 0.50987 Glycine + 0.001806 glycerol teichoic acid (n=45), linked, unsubstituted + 0.001806 glycerol teichoic acid (n=45), linked, D-ala substituted + 0.001806 glycerol teichoic acid (n=45), linked, glucose substituted + 0.0030965 Reduced glutathione + 0.13541 GTP + 35.5403 H2O + 0.079264 L-histidine + 0.2418 L-isoleucine + 0.0030965 potassium + 0.37539 L-leucine + 0.28544 L-lysine + 0.1278 L-methionine + 0.0030965 magnesium + 0.0030965 Mn2+ + 0.0030965 Menaquinone 8 + 0.0030965 NAD+ + 0.0030965 NADP+ + 0.010648 phosphatidylethanolamine (dioctadecanoyl, n-C18:0) + 0.010648 Phosphatidylethanolamine (14-methyl-hexadecanoyl, anteiso-C17) + 0.010648 Phosphatidylethanolamine (15-methyl-hexadecanoyl, iso-C17) + 0.010648 Phosphatidylglycerol (dioctadecanoyl, n-C18:0) + 0.010648 Phosphatidylglycerol (14-methyl-hexadecanoyl, anteiso-C17) + 0.010648 Phosphatidylglycerol (15-methyl-hexadecanoyl, iso-C17) + 0.15452 L-phenylalanine + 0.0030965 Protoheme + 0.18435 L-proline + Protein biosynthesis + 0.0030965 Putrescine + 0.0030965 Pyridoxal 5-phosphate + 0.0030965 Ubiquinone-8 + 0.0030965 Riboflavin + RNA transcription + 0.17946 L-serine + 0.0030965 Siroheme + 0.0030965 sulfate + 0.0030965 Spermidine + 0.001885 minor teichoic acid (acetylgalactosamine glucose phosphate, n=30) + 0.001806 teichuronic acid (GlcA + GalNac, 45 repeating unit) + 0.0030965 5,6,7,8-Tetrahydrofolate + 0.0030965 Thiamine diphosphate + 0.21107 L-threonine + 0.047202 L-tryptophan + 0.12068 L-tyrosine + 0.025011 Undecaprenyl diphosphate + 0.001806 UDP-D-glucuronate + 0.090832 UTP + 0.35223 L-valine + 0.0030965 Zinc -> 0.025011 Peptidoglycan polymer (n-1 subunits) + 40 ADP + 0.0030965 apoprotein + Produced biomass + 0.0030965 Cobinamide + 0.0030965 5,6-Dimethylbenzimidazole + 40 H+ + 39.9969 phosphate + 0.48461 Diphosphate  (cytosol)

12. Nitrate reductase (Menaquinol-8) (NO3R2), EC 1.7.99.4
   2 H+ [cytosol] + Menaquinol 8 [cytosol] + Nitrate [cytosol] -> H2O [cytosol] + 2 H+ [extracellular space] + Menaquinone 8 [cytosol] + Nitrite [cytosol]
   Genes: 553583.3.2610_1.peg or 553583.3.2611_2.peg or 553583.3.2612_4.peg or 553583.3.2613_3.peg
   MetaNetX MNXR69545

13. Trimethylamine N-oxide reductase (menaquinol 8) (TMAOR1), EC 1.6.6.9
   H+ + Menaquinol 8 + Trimethylamine N-oxide -> H2O + Menaquinone 8 + trimethylamine  (cytosol)
   MetaNetX MNXR26708

14. NADH dehydrogenase (demethylmenaquinone-8 & 0 protons) (NADH9), EC 1.6.5.3
   2-Demethylmenaquinone 8 + H+ + NADH -> 2-Demethylmenaquinol 8 + NAD+  (cytosol)
   Genes: (SALG_RS15435 or SALG_RS15420) or SALG_RS16190
   MetaNetX MNXR26765

15. Trimethylamine N-oxide reductase (demethylmenaquinol 8) (TMAOR2), EC 1.6.6.9
   2-Demethylmenaquinol 8 + H+ + Trimethylamine N-oxide -> 2-Demethylmenaquinone 8 + H2O + trimethylamine  (cytosol)
   MetaNetX MNXR26771